# Degradation of aromatic compounds - Leminorella grimontii
KEGG pathway lgb01220
Organism: Leminorella grimontii (Prokaryotes > Bacteria > Enterobacteria > Leminorella)
Genes are placed on KEGG's reference pathway by orthology. The organism may not use every step.
Only part of this genome's gene assignments is listed here.
Class: Pathway map

Microorganisms are known to be capable of degrading diverse chemical substances including man-made chemicals in the environment that are mostly aromatic compounds. This diagram illustrates combination patterns of reaction modules for biodegradation of aromatic compounds, consisting of three main types of ring dihydroxylation modules, followed by meta- or ortho-cleavage modules, together with an optional preprocessing module for converting methyl group to carboxyl group on the aromatic ring.

Reactions:
Acetaldehyde => Acetyl-CoA. Acetaldehyde + CoA + NAD+ <=> Acetyl-CoA + NADH + H+ (R00228, EC 1.2.1.10). Catalysed by acetaldehyde dehydrogenase / alcohol dehydrogenase: adhE (V8L73_07965).
1-Hydroxymethylnaphthalene => 1-Naphthaldehyde. 1-Hydroxymethylnaphthalene + NAD+ <=> 1-Naphthaldehyde + NADH + H+ (R06917, EC 1.1.1.1). Catalysed by acetaldehyde dehydrogenase / alcohol dehydrogenase: adhE.
(2-Naphthyl)methanol => 2-Naphthaldehyde. (2-Naphthyl)methanol + NAD+ <=> 2-Naphthaldehyde + NADH + H+ (R06927, EC 1.1.1.1). Catalysed by acetaldehyde dehydrogenase / alcohol dehydrogenase: adhE.
